A KEGG organism pathway
Organism: Leclercia sp. Colony189 (Prokaryotes > Bacteria > Enterobacteria > Leclercia)
Projected from a reference pathway through KEGG orthologs, so not all of it need apply to this organism.

## Reaction sequence 1
1) Pyruvate + Thiamin diphosphate => 2-(alpha-Hydroxyethyl)thiamine diphosphate. Pyruvate + Thiamin diphosphate <=> 2-(alpha-Hydroxyethyl)thiamine diphosphate + CO2 (R00014, EC 1.2.4.1). Catalysed by pyruvate dehydrogenase E1 component: aceE (GNG29_04070).
2) 2-(alpha-Hydroxyethyl)thiamine diphosphate + Enzyme N6-(lipoyl)lysine <=> [Dihydrolipoyllysine-residue acetyltransferase] S-acetyldihydrolipoyllysine + Thiamin diphosphate (R03270, EC 1.2.4.1). Catalysed by pyruvate dehydrogenase E1 component: aceE.
3) [Dihydrolipoyllysine-residue acetyltransferase] S-acetyldihydrolipoyllysine => Acetyl-CoA + Enzyme N6-(dihydrolipoyl)lysine. Acetyl-CoA + Enzyme N6-(dihydrolipoyl)lysine <=> CoA + [Dihydrolipoyllysine-residue acetyltransferase] S-acetyldihydrolipoyllysine (R02569, EC 2.3.1.12). Catalysed by pyruvate dehydrogenase E2 component (dihydrolipoyllysine-residue acetyltransferase): aceF (GNG29_04075).
  Alternative to steps 1-3: Pyruvate => Acetyl-CoA. Pyruvate + CoA + NAD+ <=> Acetyl-CoA + CO2 + NADH + H+ (R00209, EC 1.2.1.104). Catalysed by pyruvate dehydrogenase E1 component: aceE; dihydrolipoyl dehydrogenase: lpdA (GNG29_04080); pyruvate dehydrogenase E2 component (dihydrolipoyllysine-residue acetyltransferase): aceF. Alternatively: 2 Reduced ferredoxin + Acetyl-CoA + CO2 + 2 H+ <=> 2 Oxidized ferredoxin + Pyruvate + CoA (R01196, EC 1.2.7.1). Catalysed by pyruvate-ferredoxin/flavodoxin oxidoreductase: nifJ (GNG29_12145). Alternatively: Pyruvate + CoA + Oxidized flavodoxin <=> Acetyl-CoA + CO2 + Reduced flavodoxin (R10866, EC 1.2.8.1). Catalysed by pyruvate-ferredoxin/flavodoxin oxidoreductase: nifJ.
4) Enzyme N6-(dihydrolipoyl)lysine <=> Enzyme N6-(lipoyl)lysine. Enzyme N6-(dihydrolipoyl)lysine + NAD+ <=> Enzyme N6-(lipoyl)lysine + NADH + H+ (R07618, EC 1.8.1.4). Catalysed by dihydrolipoyl dehydrogenase: lpdA.

## Reaction sequence 2
1) Octanoyl-[acp] => [Lipoyl-carrier protein E2]-N6-octanoyl-L-lysine. Octanoyl-[acp] + Lipoyl-carrier protein E2 <=> [Lipoyl-carrier protein E2]-N6-octanoyl-L-lysine + Acyl-carrier protein (R12427, EC 2.3.1.181). Catalysed by lipoyl(octanoyl) transferase: lipB (GNG29_06230).
2) [Lipoyl-carrier protein E2]-N6-octanoyl-L-lysine => Enzyme N6-(dihydrolipoyl)lysine. [Lipoyl-carrier protein E2]-N6-octanoyl-L-lysine + [Fe-S] cluster scaffold protein carrying a [4Fe-4S]2+ cluster + 2 S-Adenosyl-L-methionine + 2 Reduced [2Fe-2S] ferredoxin + 8 H+ <=> Enzyme N6-(dihydrolipoyl)lysine + [Fe-S] cluster scaffold protein + 2 Hydrogen sulfide + 4 Fe2+ + 2 L-Methionine + 2 5'-Deoxyadenosine + 2 Oxidized [2Fe-2S] ferredoxin (R12423, EC 2.8.1.8). Catalysed by lipoyl synthase: lipA (GNG29_06220).
3) From the substrate of step 1: Octanoyl-[acp] => [Glycine cleavage system H]-N6-octanoyl-L-lysine. Octanoyl-[acp] + Glycine cleavage system H <=> [Glycine cleavage system H]-N6-octanoyl-L-lysine + Acyl-carrier protein (R12428, EC 2.3.1.181). Catalysed by lipoyl(octanoyl) transferase: lipB.
4) [Glycine cleavage system H]-N6-octanoyl-L-lysine => Dihydrolipoylprotein. [Glycine cleavage system H]-N6-octanoyl-L-lysine + [Fe-S] cluster scaffold protein carrying a [4Fe-4S]2+ cluster + 2 S-Adenosyl-L-methionine + 2 Reduced [2Fe-2S] ferredoxin + 8 H+ <=> Dihydrolipoylprotein + [Fe-S] cluster scaffold protein + 2 Hydrogen sulfide + 4 Fe2+ + 2 L-Methionine + 2 5'-Deoxyadenosine + 2 Oxidized [2Fe-2S] ferredoxin (R12424, EC 2.8.1.8). Catalysed by lipoyl synthase: lipA.

## Reaction sequence 3
1) Glycine + Lipoylprotein <=> [Protein]-S8-aminomethyldihydrolipoyllysine + CO2 (R03425, EC 1.4.4.2). Catalysed by glycine cleavage system P protein (glycine dehydrogenase): gcvP (GNG29_18800).
2) [Protein]-S8-aminomethyldihydrolipoyllysine + Tetrahydrofolate <=> Dihydrolipoylprotein + 5,10-Methylenetetrahydrofolate + Ammonia (R04125, EC 2.1.2.10). Catalysed by glycine cleavage system T protein (aminomethyltransferase): gcvT (GNG29_18810).
3) Dihydrolipoylprotein <=> Lipoylprotein. Dihydrolipoylprotein + NAD+ <=> Lipoylprotein + NADH + H+ (R03815, EC 1.8.1.4). Catalysed by dihydrolipoyl dehydrogenase: lpdA.
4) From the substrate of step 2: Glycine + Tetrahydrofolate => Ammonia + 5,10-Methylenetetrahydrofolate. Glycine + Tetrahydrofolate + NAD+ <=> 5,10-Methylenetetrahydrofolate + Ammonia + CO2 + NADH + H+ (R01221, EC 1.4.1.27). Catalysed by glycine cleavage system P protein (glycine dehydrogenase): gcvP; dihydrolipoyl dehydrogenase: lpdA; glycine cleavage system T protein (aminomethyltransferase): gcvT; glycine cleavage system H protein: gcvH (GNG29_18805).

## Further reactions
  2-Oxoglutarate + Thiamin diphosphate => 3-Carboxy-1-hydroxypropyl-ThPP. 2-Oxoglutarate + Thiamin diphosphate <=> 3-Carboxy-1-hydroxypropyl-ThPP + CO2 (R00621, EC 1.2.4.2). Catalysed by 2-oxoglutarate dehydrogenase E1 component: sucA (GNG29_06590).
  3-Carboxy-1-hydroxypropyl-ThPP + Enzyme N6-(lipoyl)lysine <=> [Dihydrolipoyllysine-residue succinyltransferase] S-succinyldihydrolipoyllysine + Thiamin diphosphate (R03316, EC 1.2.4.2). Catalysed by 2-oxoglutarate dehydrogenase E1 component: sucA.
  [Dihydrolipoyllysine-residue succinyltransferase] S-glutaryldihydrolipoyllysine => Enzyme N6-(dihydrolipoyl)lysine + Glutaryl-CoA. Glutaryl-CoA + Enzyme N6-(dihydrolipoyl)lysine <=> CoA + [Dihydrolipoyllysine-residue succinyltransferase] S-glutaryldihydrolipoyllysine (R02571, EC 2.3.1.61). Catalysed by 2-oxoglutarate dehydrogenase E2 component (dihydrolipoamide succinyltransferase): odhB (GNG29_06595).
  [Dihydrolipoyllysine-residue succinyltransferase] S-succinyldihydrolipoyllysine => Succinyl-CoA + Enzyme N6-(dihydrolipoyl)lysine. Succinyl-CoA + Enzyme N6-(dihydrolipoyl)lysine <=> CoA + [Dihydrolipoyllysine-residue succinyltransferase] S-succinyldihydrolipoyllysine (R02570, EC 2.3.1.61). Catalysed by 2-oxoglutarate dehydrogenase E2 component (dihydrolipoamide succinyltransferase): odhB.
  (R)-Lipoate => Lipoyl-AMP. ATP + (R)-Lipoate <=> Diphosphate + Lipoyl-AMP (R07770, EC 6.3.1.20). Catalysed by lipoate---protein ligase: lplA (GNG29_03455).
  Octanoic acid => [Lipoyl-carrier protein E2]-N6-octanoyl-L-lysine. ATP + Octanoic acid + Lipoyl-carrier protein E2 <=> [Lipoyl-carrier protein E2]-N6-octanoyl-L-lysine + AMP + Diphosphate (R12429, EC 6.3.1.20). Catalysed by lipoate---protein ligase: lplA.
  (R)-Lipoate => Lipoylprotein. ATP + (R)-Lipoate + Glycine cleavage system H <=> Lipoylprotein + AMP + Diphosphate (R12433, EC 6.3.1.20). Catalysed by lipoate---protein ligase: lplA.
  Dihydrolipoate => Dihydrolipoyl-AMP. ATP + Dihydrolipoate <=> Dihydrolipoyl-AMP + Diphosphate (R12434). Catalysed by lipoate---protein ligase: lplA.
  (R)-Lipoate => Enzyme N6-(lipoyl)lysine. ATP + (R)-Lipoate + Lipoyl-carrier protein E2 <=> Enzyme N6-(lipoyl)lysine + AMP + Diphosphate (R12449, EC 6.3.1.20). Catalysed by lipoate---protein ligase: lplA.

This pathway is Lipoic acid metabolism - Leclercia sp. Colony189.
KEGG pathway ler00785
Class: Metabolism > Metabolism of cofactors and vitamins

## Modules complete in this genome
  Glycine cleavage system (M00621)
  Pyruvate oxidation, pyruvate => acetyl-CoA (M00307)
  Lipoic acid biosynthesis, plants and bacteria, octanoyl-ACP => dihydrolipoyl-E2/H (M00881)
